Streptomycin biosynthesis in Pseudothermotoga thermarum DSM 5069
Subsystem of KBase model GCF_000217815.1, a genome-scale metabolic model of Pseudothermotoga thermarum DSM 5069. It holds 7 reactions and 6 genes.
The model file names no subsystems; reactions are grouped by the subsystem or pathway that their identifiers have in BiGG, VMH, KEGG or MetaCyc, so a group may be only a fragment of its pathway.

reaction | equation | compartment | EC | gene rule | PMID
dTTP:alpha-D-glucose-1-phosphate thymidylyltransferase | Glucose-1-phosphate + TTP <-> PPi + dTDPglucose | cytosol | 2.7.7.24 | THETH_RS02165 | -
dTDPglucose 4,6-hydro-lyase | dTDPglucose -> H2O + dTDP-4-oxo-6-deoxy-D-glucose | cytosol | 4.2.1.46 | - | -
dTDP-4-dehydro-6-deoxy-D-glucose 3,5-epimerase | dTDP-4-oxo-6-deoxy-D-glucose -> dTDP-4-oxo-L-rhamnose | cytosol | 5.1.3.13 | - | -
dTDP-6-deoxy-L-mannose:NADP+ 4-oxidoreductase | NADPH + H+ + dTDP-4-oxo-L-rhamnose -> NADP + dTDP-rhamnose | cytosol | 1.1.1.133 | - | -
1D-myo-Inositol 3-phosphate phosphohydrolase | H2O + Inositol 3-phosphate -> Phosphate + L-Inositol | cytosol | 3.1.3.25 | THETH_RS09335 and THETH_RS10185 | -
myo-Inositol:NAD+ 2-oxidoreductase | NAD + L-Inositol <-> NADH + H+ + 2-Inosose | cytosol | 1.1.1.18 | THETH_RS05080 and THETH_RS02620 | -
ATP:D-glucose 6-phosphotransferase | ATP + D-Glucose <-> ADP + H+ + D-glucose-6-phosphate | cytosol | 2.7.1.1, 2.7.1.2 | THETH_RS03605 | -